One subsystem of Escherichia coli str. K-12 substr. MG1655 (brsynth/galaxytools), a genome-scale metabolic model of Escherichia coli str. K-12 substr. MG1655: 366 reactions and 299 genes (part 2 of 2).

187. Phosphatidylglycerophosphate transport via ABC system (n-C12:0, periplasm)
   ATP [cytosol] + H2O [cytosol] + Phosphatidylglycerophosphate (didodecanoyl, n-C12:0) [cytosol] → ADP [cytosol] + H+ [cytosol] + Phosphatidylglycerophosphate (didodecanoyl, n-C12:0) [periplasm] + Phosphate [cytosol]
   Genes: msbA

188. Phosphatidylglycerophosphate transport via ABC system (n-C16:1, periplasm)
   ATP [cytosol] + H2O [cytosol] + Phosphatidylglycerophosphate (dihexadec-9-enoyl, n-C16:1) [cytosol] → ADP [cytosol] + H+ [cytosol] + Phosphatidylglycerophosphate (dihexadec-9-enoyl, n-C16:1) [periplasm] + Phosphate [cytosol]
   Genes: msbA

189. Phosphatidylglycerophosphate transport via ABC system (n-C18:1, periplasm)
   ATP [cytosol] + H2O [cytosol] + Phosphatidylglycerophosphate (dioctadec-11-enoyl, n-C18:1) [cytosol] → ADP [cytosol] + H+ [cytosol] + Phosphatidylglycerophosphate (dioctadec-11-enoyl, n-C18:1) [periplasm] + Phosphate [cytosol]
   Genes: msbA

190. Phosphatidate transport via ABC system (n-C12:0, periplasm)
   ATP [cytosol] + H2O [cytosol] + 1,2-didodecanoyl-sn-glycerol 3-phosphate [cytosol] → ADP [cytosol] + H+ [cytosol] + 1,2-didodecanoyl-sn-glycerol 3-phosphate [periplasm] + Phosphate [cytosol]
   Genes: msbA

191. Phosphatidate transport via ABC system (n-C16:0, periplasm)
   ATP [cytosol] + H2O [cytosol] + 1,2-dihexadecanoyl-sn-glycerol 3-phosphate [cytosol] → ADP [cytosol] + H+ [cytosol] + 1,2-dihexadecanoyl-sn-glycerol 3-phosphate [periplasm] + Phosphate [cytosol]
   Genes: msbA

192. Phosphatidate transport via ABC system (n-C18:1, periplasm)
   ATP [cytosol] + H2O [cytosol] + 1,2-dioctadec-11-enoyl-sn-glycerol 3-phosphate [cytosol] → ADP [cytosol] + H+ [cytosol] + 1,2-dioctadec-11-enoyl-sn-glycerol 3-phosphate [periplasm] + Phosphate [cytosol]
   Genes: msbA

193. 1,2 diacylglycerol transport via flipping (periplasm to cytoplasm, n-C14:1)
   1,2-Diacyl-sn-glycerol (ditetradec-7-enoyl, n-C14:1) [periplasm] → 1,2-Diacyl-sn-glycerol (ditetradec-7-enoyl, n-C14:1) [cytosol]

194. Phosphatidylglycerol transport via ABC system (n-C16:0, periplasm)
   ATP [cytosol] + H2O [cytosol] + Phosphatidylglycerol (dihexadecanoyl, n-C16:0) [cytosol] → ADP [cytosol] + H+ [cytosol] + Phosphatidylglycerol (dihexadecanoyl, n-C16:0) [periplasm] + Phosphate [cytosol]
   Genes: msbA

195. Phosphatidylglycerophosphate transport via ABC system (n-C14:0, periplasm)
   ATP [cytosol] + H2O [cytosol] + Phosphatidylglycerophosphate (ditetradecanoyl, n-C14:0) [cytosol] → ADP [cytosol] + H+ [cytosol] + Phosphatidylglycerophosphate (ditetradecanoyl, n-C14:0) [periplasm] + Phosphate [cytosol]
   Genes: msbA

196. D-glucosamine transport via PEP:Pyr PTS (periplasm)
   D-Glucosamine [periplasm] + Phosphoenolpyruvate [cytosol] → D-Glucosamine 6-phosphate [cytosol] + Pyruvate [cytosol]
   Genes: manX and ptsI and ptsH and manZ and manY

197. D-lactate transport via proton symport (periplasm)
   H+ [periplasm] + D-Lactate [periplasm] ⇌ H+ [cytosol] + D-Lactate [cytosol]
   Genes: lldP or glcA

198. (S)-Propane-1,2-diol facilitated transport (periplasm)
   (S)-Propane-1,2-diol [periplasm] ⇌ (S)-Propane-1,2-diol [cytosol]

199. Hydrogen transport diffusion (periplasm)
   Hydrogen [periplasm] ⇌ Hydrogen [cytosol]
   Genes: none (spontaneous)

200. KDO(2)-lipid IV A transport via ABC system (periplasm)
   ATP [cytosol] + H2O [cytosol] + KDO(2)-lipid IV(A) [cytosol] → ADP [cytosol] + H+ [cytosol] + KDO(2)-lipid IV(A) [periplasm] + Phosphate [cytosol]
   Genes: msbA

201. (R)-Propane-1,2-diol facilitated transport (periplasm)
   (R)-Propane-1,2-diol [periplasm] ⇌ (R)-Propane-1,2-diol [cytosol]

202. D-Glucosamine 6-phosphate transport via phosphate antiport (periplasm)
   D-Glucosamine 6-phosphate [periplasm] + 2 Phosphate [cytosol] → D-Glucosamine 6-phosphate [cytosol] + 2 Phosphate [periplasm]
   Genes: uhpT

203. Fructose-6-phosphate transport via phosphate antiport (periplasm)
   D-Fructose 6-phosphate [periplasm] + 2 Phosphate [cytosol] → D-Fructose 6-phosphate [cytosol] + 2 Phosphate [periplasm]
   Genes: uhpT

204. Propanal transport via channel (periplasm)
   Propanal [cytosol] ⇌ Propanal [periplasm]

205. 1,2 diacylglycerol transport via flipping (periplasm to cytoplasm, n-C14:0)
   1,2-Diacyl-sn-glycerol (ditetradecanoyl, n-C14:0) [periplasm] → 1,2-Diacyl-sn-glycerol (ditetradecanoyl, n-C14:0) [cytosol]

206. 1,2 diacylglycerol transport via flipping (periplasm to cytoplasm, n-C16:0)
   1,2-Diacyl-sn-glycerol (dihexadecanoyl, n-C16:0) [periplasm] → 1,2-Diacyl-sn-glycerol (dihexadecanoyl, n-C16:0) [cytosol]

207. 1,2 diacylglycerol transport via flipping (periplasm to cytoplasm, n-C18:0)
   1,2-Diacyl-sn-glycerol (dioctadecanoyl, n-C18:0) [periplasm] → 1,2-Diacyl-sn-glycerol (dioctadecanoyl, n-C18:0) [cytosol]

208. Phosphatidylethanolamine transport via ABC system (n-C14:1, periplasm)
   ATP [cytosol] + H2O [cytosol] + Phosphatidylethanolamine (ditetradec-7-enoyl, n-C14:1) [cytosol] → ADP [cytosol] + H+ [cytosol] + Phosphatidylethanolamine (ditetradec-7-enoyl, n-C14:1) [periplasm] + Phosphate [cytosol]
   Genes: msbA

209. Phosphatidylethanolamine transport via ABC system (n-C16:0, periplasm)
   ATP [cytosol] + H2O [cytosol] + Phosphatidylethanolamine (dihexadecanoyl, n-C16:0) [cytosol] → ADP [cytosol] + H+ [cytosol] + Phosphatidylethanolamine (dihexadecanoyl, n-C16:0) [periplasm] + Phosphate [cytosol]
   Genes: msbA

210. Phosphatidylethanolamine transport via ABC system (n-C16:1, periplasm)
   ATP [cytosol] + H2O [cytosol] + Phosphatidylethanolamine (dihexadec-9enoyl, n-C16:1) [cytosol] → ADP [cytosol] + H+ [cytosol] + Phosphatidylethanolamine (dihexadec-9enoyl, n-C16:1) [periplasm] + Phosphate [cytosol]
   Genes: msbA

211. Phosphatidylglycerol transport via ABC system (n-C14:0, periplasm)
   ATP [cytosol] + H2O [cytosol] + Phosphatidylglycerol (ditetradecanoyl, n-C14:0) [cytosol] → ADP [cytosol] + H+ [cytosol] + Phosphatidylglycerol (ditetradecanoyl, n-C14:0) [periplasm] + Phosphate [cytosol]
   Genes: msbA

212. Phosphatidylglycerol transport via ABC system (n-C14:1, periplasm)
   ATP [cytosol] + H2O [cytosol] + Phosphatidylglycerol (ditetradec-7-enoyl, n-C14:1) [cytosol] → ADP [cytosol] + H+ [cytosol] + Phosphatidylglycerol (ditetradec-7-enoyl, n-C14:1) [periplasm] + Phosphate [cytosol]
   Genes: msbA

213. Phosphatidylglycerol transport via ABC system (n-C18:0, periplasm)
   ATP [cytosol] + H2O [cytosol] + Phosphatidylglycerol (dioctadecanoyl, n-C18:0) [cytosol] → ADP [cytosol] + H+ [cytosol] + Phosphatidylglycerol (dioctadecanoyl, n-C18:0) [periplasm] + Phosphate [cytosol]
   Genes: msbA

214. Phosphatidylglycerol transport via ABC system (n-C18:1, periplasm)
   ATP [cytosol] + H2O [cytosol] + Phosphatidylglycerol (dioctadec-11-enoyl, n-C18:1) [cytosol] → ADP [cytosol] + H+ [cytosol] + Phosphatidylglycerol (dioctadec-11-enoyl, n-C18:1) [periplasm] + Phosphate [cytosol]
   Genes: msbA

215. Phosphatidylglycerophosphate transport via ABC system (n-C14:1, periplasm)
   ATP [cytosol] + H2O [cytosol] + Phosphatidylglycerophosphate (ditetradec-7-enoyl, n-C14:1) [cytosol] → ADP [cytosol] + H+ [cytosol] + Phosphatidylglycerophosphate (ditetradec-7-enoyl, n-C14:1) [periplasm] + Phosphate [cytosol]
   Genes: msbA

216. Phosphatidylglycerophosphate transport via ABC system (n-C16:0, periplasm)
   ATP [cytosol] + H2O [cytosol] + Phosphatidylglycerophosphate (dihexadecanoyl, n-C16:0) [cytosol] → ADP [cytosol] + H+ [cytosol] + Phosphatidylglycerophosphate (dihexadecanoyl, n-C16:0) [periplasm] + Phosphate [cytosol]
   Genes: msbA

217. Phosphatidylglycerophosphate transport via ABC system (n-C18:0, periplasm)
   ATP [cytosol] + H2O [cytosol] + Phosphatidylglycerophosphate (dioctadecanoyl, n-C18:0) [cytosol] → ADP [cytosol] + H+ [cytosol] + Phosphatidylglycerophosphate (dioctadecanoyl, n-C18:0) [periplasm] + Phosphate [cytosol]
   Genes: msbA

218. Phosphatidate transport via ABC system (n-C14:0, periplasm)
   ATP [cytosol] + H2O [cytosol] + 1,2-ditetradecanoyl-sn-glycerol 3-phosphate [cytosol] → ADP [cytosol] + H+ [cytosol] + 1,2-ditetradecanoyl-sn-glycerol 3-phosphate [periplasm] + Phosphate [cytosol]
   Genes: msbA

219. 1,2 diacylglycerol transport via flipping (periplasm to cytoplasm, n-C12:0)
   1,2-Diacyl-sn-glycerol (didodecanoyl, n-C12:0) [periplasm] → 1,2-Diacyl-sn-glycerol (didodecanoyl, n-C12:0) [cytosol]

220. Phosphatidylglycerol transport via ABC system (n-C12:0, periplasm)
   ATP [cytosol] + H2O [cytosol] + Phosphatidylglycerol (didodecanoyl, n-C12:0) [cytosol] → ADP [cytosol] + H+ [cytosol] + Phosphatidylglycerol (didodecanoyl, n-C12:0) [periplasm] + Phosphate [cytosol]
   Genes: msbA

221. Phosphatidylethanolamine transport via ABC system (n-C14:0, periplasm)
   ATP [cytosol] + H2O [cytosol] + Phosphatidylethanolamine (ditetradecanoyl, n-C14:0) [cytosol] → ADP [cytosol] + H+ [cytosol] + Phosphatidylethanolamine (ditetradecanoyl, n-C14:0) [periplasm] + Phosphate [cytosol]
   Genes: msbA

222. 2-Acyl-sn-glycero-3-phosphoethanolamine (n-C18:1) transporter via facilitated diffusion (periplasm)
   2-Acyl-sn-glycero-3-phosphoethanolamine (n-C18:1) [periplasm] → 2-Acyl-sn-glycero-3-phosphoethanolamine (n-C18:1) [cytosol]
   Genes: lplT

223. 2-Acyl-sn-glycero-3-phosphatidate (n-C14:0) transporter via facilitated diffusion (periplasm)
   2-tetradecanoyl-sn-glycerol 3-phosphate [periplasm] → 2-tetradecanoyl-sn-glycerol 3-phosphate [cytosol]
   Genes: lplT

224. 2-Acyl-sn-glycero-3-phosphatidate (n-C16:0) transporter via facilitated diffusion (periplasm)
   2-hexadecanoyl-sn-glycerol 3-phosphate [periplasm] → 2-hexadecanoyl-sn-glycerol 3-phosphate [cytosol]
   Genes: lplT

225. 2-Acyl-sn-glycero-3-phosphatidate (n-C18:0) transporter via facilitated diffusion (periplasm)
   2-octadecanoyl-sn-glycerol 3-phosphate [periplasm] → 2-octadecanoyl-sn-glycerol 3-phosphate [cytosol]
   Genes: lplT

226. 2-Acyl-sn-glycero-3-phosphatidate (n-C14:1) transporter via facilitated diffusion (periplasm)
   2-tetradec-7-enoyl-sn-glycerol 3-phosphate [periplasm] → 2-tetradec-7-enoyl-sn-glycerol 3-phosphate [cytosol]
   Genes: lplT

227. 2-Acyl-sn-glycero-3-phosphoethanolamine (n-C14:0) transporter via facilitated diffusion (periplasm)
   2-Acyl-sn-glycero-3-phosphoethanolamine (n-C14:0) [periplasm] → 2-Acyl-sn-glycero-3-phosphoethanolamine (n-C14:0) [cytosol]
   Genes: lplT

228. 2-Acyl-sn-glycero-3-phosphoethanolamine (n-C16:0) transporter via facilitated diffusion (periplasm)
   2-Acyl-sn-glycero-3-phosphoethanolamine (n-C16:0) [periplasm] → 2-Acyl-sn-glycero-3-phosphoethanolamine (n-C16:0) [cytosol]
   Genes: lplT

229. 2-Acyl-sn-glycero-3-phosphoethanolamine (n-C18:0) transporter via facilitated diffusion (periplasm)
   2-Acyl-sn-glycero-3-phosphoethanolamine (n-C18:0) [periplasm] → 2-Acyl-sn-glycero-3-phosphoethanolamine (n-C18:0) [cytosol]
   Genes: lplT

230. 2-Acyl-sn-glycero-3-phosphoethanolamine (n-C14:1) transporter via facilitated diffusion (periplasm)
   2-Acyl-sn-glycero-3-phosphoethanolamine (n-C14:1) [periplasm] → 2-Acyl-sn-glycero-3-phosphoethanolamine (n-C14:1) [cytosol]
   Genes: lplT

231. 2-Acyl-sn-glycero-3-phosphoethanolamine (n-C16:1) transporter via facilitated diffusion (periplasm)
   2-Acyl-sn-glycero-3-phosphoethanolamine (n-C16:1) [periplasm] → 2-Acyl-sn-glycero-3-phosphoethanolamine (n-C16:1) [cytosol]
   Genes: lplT

232. 2-Acyl-sn-glycero-3-phosphatidate (n-C16:1) transporter via facilitated diffusion (periplasm)
   2-hexadec-9-enoyl-sn-glycerol 3-phosphate [periplasm] → 2-hexadec-9-enoyl-sn-glycerol 3-phosphate [cytosol]
   Genes: lplT

233. 2-Acyl-sn-glycero-3-phosphatidate (n-C18:1) transporter via facilitated diffusion (periplasm)
   2-octadec-11-enoyl-sn-glycerol 3-phosphate [periplasm] → 2-octadec-11-enoyl-sn-glycerol 3-phosphate [cytosol]
   Genes: lplT

234. 2-Acyl-sn-glycero-3-phosphoglycerol (n-C12:0) transporter via facilitated diffusion (periplasm)
   2-Acyl-sn-glycero-3-phosphoglycerol (n-C12:0) [periplasm] → 2-Acyl-sn-glycero-3-phosphoglycerol (n-C12:0) [cytosol]
   Genes: lplT

235. Phosphatidate transport via ABC system (n-C14:1, periplasm)
   ATP [cytosol] + H2O [cytosol] + 1,2-ditetradec-7-enoyl-sn-glycerol 3-phosphate [cytosol] → ADP [cytosol] + H+ [cytosol] + 1,2-ditetradec-7-enoyl-sn-glycerol 3-phosphate [periplasm] + Phosphate [cytosol]
   Genes: msbA

236. Phosphatidate transport via ABC system (n-C16:1, periplasm)
   ATP [cytosol] + H2O [cytosol] + 1,2-dihexadec-9-enoyl-sn-glycerol 3-phosphate [cytosol] → ADP [cytosol] + H+ [cytosol] + 1,2-dihexadec-9-enoyl-sn-glycerol 3-phosphate [periplasm] + Phosphate [cytosol]
   Genes: msbA

237. Phosphatidate transport via ABC system (n-C18:0, periplasm)
   ATP [cytosol] + H2O [cytosol] + 1,2-dioctadecanoyl-sn-glycerol 3-phosphate [cytosol] → ADP [cytosol] + H+ [cytosol] + 1,2-dioctadecanoyl-sn-glycerol 3-phosphate [periplasm] + Phosphate [cytosol]
   Genes: msbA

238. Phosphatidylethanolamine transport via ABC system (n-C12:0, periplasm)
   ATP [cytosol] + H2O [cytosol] + Phosphatidylethanolamine (didodecanoyl, n-C12:0) [cytosol] → ADP [cytosol] + H+ [cytosol] + Phosphatidylethanolamine (didodecanoyl, n-C12:0) [periplasm] + Phosphate [cytosol]
   Genes: msbA

239. Phosphatidylethanolamine transport via ABC system (n-C18:0, periplasm)
   ATP [cytosol] + H2O [cytosol] + Phosphatidylethanolamine (dioctadecanoyl, n-C18:0) [cytosol] → ADP [cytosol] + H+ [cytosol] + Phosphatidylethanolamine (dioctadecanoyl, n-C18:0) [periplasm] + Phosphate [cytosol]
   Genes: msbA

240. Thiol:disulfide reductase (DsbC)
   Protein disulfide isomerase II (oxidized) [periplasm] + Fused thiol:disulfide interchange protein (reduced) [cytosol] → Protein disulfide isomerase II (reduced) [periplasm] + Fused thiol:disulfide interchange protein (oxidized) [cytosol]
   Genes: dsbC and dsbD

241. L-Cysteinylglycine (Cys-Gly) transport via ABC system (periplasm)
   ATP [cytosol] + Cys Gly [periplasm] + H2O [cytosol] → ADP [cytosol] + Cys Gly [cytosol] + H+ [cytosol] + Phosphate [cytosol]
   Genes: dppF and dppC and dppA and dppB and dppD

242. Phosphatidylethanolamine transport via ABC system (n-C18:1, periplasm)
   ATP [cytosol] + H2O [cytosol] + Phosphatidylethanolamine (dioctadec-11-enoyl, n-C18:1) [cytosol] → ADP [cytosol] + H+ [cytosol] + Phosphatidylethanolamine (dioctadec-11-enoyl, n-C18:1) [periplasm] + Phosphate [cytosol]
   Genes: msbA

243. 1,2 diacylglycerol transport via flipping (periplasm to cytoplasm, n-C16:1)
   1,2-Diacyl-sn-glycerol (dihexadec-9-enoyl, n-C16:1) [periplasm] → 1,2-Diacyl-sn-glycerol (dihexadec-9-enoyl, n-C16:1) [cytosol]

244. 1,2 diacylglycerol transport via flipping (periplasm to cytoplasm, n-C18:1)
   1,2-Diacyl-sn-glycerol (dioctadec-11-enoyl, n-C18:1) [periplasm] → 1,2-Diacyl-sn-glycerol (dioctadec-11-enoyl, n-C18:1) [cytosol]

245. Thiol:disulfide reductase (DsbG)
   Fused thiol:disulfide interchange protein (reduced) [cytosol] + Periplasmic disulfide isomerase/thiol-disulphide oxidase (oxidized) [periplasm] → Fused thiol:disulfide interchange protein (oxidized) [cytosol] + Periplasmic disulfide isomerase/thiol-disulphide oxidase (reduced) [periplasm]
   Genes: dsbG and dsbD

246. D-serine transport in via proton symport (periplasm)
   H+ [periplasm] + D-Serine [periplasm] → H+ [cytosol] + D-Serine [cytosol]
   Genes: cycA

247. Fructoselysine transport via proton symport (periplasm)
   Fructoselysine [periplasm] + H+ [periplasm] → Fructoselysine [cytosol] + H+ [cytosol]
   Genes: frlA

248. 2,3-diaminopropionate transport in via proton symport
   2,3-diaminopropionate [periplasm] + H+ [periplasm] → 2,3-diaminopropionate [cytosol] + H+ [cytosol]

249. 5-Dehydro-D-gluconate transport via proton symport, reversible (periplasm)
   5-Dehydro-D-gluconate [periplasm] + H+ [periplasm] ⇌ 5-Dehydro-D-gluconate [cytosol] + H+ [cytosol]
   Genes: idnT

250. D-galactonate transport via proton symport (periplasm)
   D-Galactonate [periplasm] + H+ [periplasm] → D-Galactonate [cytosol] + H+ [cytosol]
   Genes: dgoT

251. Na+/Propionate symporter (periplasm)
   Sodium [periplasm] + Propionate (n-C3:0) [periplasm] → Sodium [cytosol] + Propionate (n-C3:0) [cytosol]
   Genes: putP

252. Orotate transport via proton symport (2 H) (periplasm)
   2 H+ [periplasm] + Orotate [periplasm] → 2 H+ [cytosol] + Orotate [cytosol]
   Genes: dctA

253. D-Malate transport via proton symport (2 H) (periplasm)
   2 H+ [periplasm] + D-Malate [periplasm] → 2 H+ [cytosol] + D-Malate [cytosol]
   Genes: dctA

254. Psicoselysine transport via proton symport (periplasm)
   H+ [periplasm] + Psicoselysine [periplasm] → H+ [cytosol] + Psicoselysine [cytosol]
   Genes: frlA

255. Beta-alanine transport in via proton symport (periplasm)
   Beta-Alanine [periplasm] + H+ [periplasm] → Beta-Alanine [cytosol] + H+ [cytosol]
   Genes: cycA

256. D-alanine transport in via proton symport (periplasm)
   D-Alanine [periplasm] + H+ [periplasm] → D-Alanine [cytosol] + H+ [cytosol]
   Genes: cycA

257. L-galactonate transport via proton symport (periplasm)
   L-Galactonate [periplasm] + H+ [periplasm] → L-Galactonate [cytosol] + H+ [cytosol]
   Genes: lgoT

258. Thymine transport out via proton antiport (periplasm)
   H+ [periplasm] + Thymine [cytosol] → H+ [cytosol] + Thymine [periplasm]

259. Ethanolamine transport in via proton symport
   Ethanolamine [periplasm] + H+ [periplasm] → Ethanolamine [cytosol] + H+ [cytosol]

260. Ethanol reversible transport via diffusion (periplasm)
   Ethanol [periplasm] ⇌ Ethanol [cytosol]
   Genes: none (spontaneous)

261. L-alanyl-D-glutamate transport in via proton symport (periplasm)
   L-alanine-D-glutamate [periplasm] + H+ [periplasm] → L-alanine-D-glutamate [cytosol] + H+ [cytosol]
   Genes: dtpB or dtpD or dtpA or dtpC

262. L-alanyl-L-glutamate transport in via proton symport (periplasm)
   L-alanine-L-glutamate [periplasm] + H+ [periplasm] → L-alanine-L-glutamate [cytosol] + H+ [cytosol]
   Genes: dtpC or dtpA or dtpB or dtpD

263. Methanol reversible transport via diffusion (periplasm)
   Methanol [periplasm] ⇌ Methanol [cytosol]
   Genes: none (spontaneous)

264. 5-Methylthio-D-ribose transport via proton symport (periplasm)
   5-Methylthio-D-ribose [cytosol] + H+ [cytosol] → 5-Methylthio-D-ribose [periplasm] + H+ [periplasm]

265. 3-hydroxypropionate transport via proton symport (periplasm)
   3-Hydroxypropanoate [cytosol] + H+ [cytosol] → 3-Hydroxypropanoate [periplasm] + H+ [periplasm]

266. Biotin transport via proton symport (periplasm)
   Biotin [periplasm] + H+ [periplasm] → Biotin [cytosol] + H+ [cytosol]

267. Arbutin transport via PEP:Pyr PTS (periplasm)
   Arbutin [periplasm] + Phosphoenolpyruvate [cytosol] → Arbutin 6-phosphate [cytosol] + Pyruvate [cytosol]
   Genes: (ptsI and bglF and ptsH) or (ptsI and ascF and ptsH)

268. Dimethyl sulfoxide transport via diffusion (periplasm)
   Dimethyl sulfoxide [periplasm] ⇌ Dimethyl sulfoxide [cytosol]
   Genes: none (spontaneous)

269. Pyridoxal import
   Pyridoxal [periplasm] → Pyridoxal [cytosol]

270. Pyridoxine import
   Pyridoxine [periplasm] → Pyridoxine [cytosol]

271. Pyridoxamine import
   Pyridoxamine [periplasm] → Pyridoxamine [cytosol]

272. D-tartrate transport via proton symport (3 H) (periplasm)
   3 H+ [periplasm] + D-tartrate [periplasm] → 3 H+ [cytosol] + D-tartrate [cytosol]
   Genes: dcuB

273. Chitobiose transport via PEP:Pyr PTS (periplasm)
   N,N'-diacetylchitobiose [periplasm] + Phosphoenolpyruvate [cytosol] → Diacetylchitobiose-6-phosphate [cytosol] + Pyruvate [cytosol]
   Genes: ptsH and chbC and chbB and chbA and ptsI

274. Quinate transport (periplasm)
   Quinate [periplasm] ⇌ Quinate [cytosol]

275. Sn-Glycerol 2-phosphate transport via ABC system (periplasm)
   ATP [cytosol] + Glycerol 2-phosphate [periplasm] + H2O [cytosol] → ADP [cytosol] + Glycerol 2-phosphate [cytosol] + H+ [cytosol] + Phosphate [cytosol]
   Genes: ugpE and ugpC and ugpB and ugpA

276. D-xylonate reversible tranposrt (periplasm)
   D-Xylonate [periplasm] ⇌ D-Xylonate [cytosol]

277. 2-Deoxy-D-glucose transport via PEP:Pyr PTS (periplasm)
   2 Deoxy D glucose [periplasm] + Phosphoenolpyruvate [cytosol] → 2 Deoxy D glucose 6 phosphate [cytosol] + Pyruvate [cytosol]
   Genes: ptsI and manX and ptsH and manZ and manY

278. Na+/ 2,3-Dioxo-L-gulonate symport (periplasm)
   2,3-Dioxo-L-gulonate [periplasm] + Sodium [periplasm] → 2,3-Dioxo-L-gulonate [cytosol] + Sodium [cytosol]
   Genes: yiaO and yiaM and yiaN

279. F- efflux transport
   Fluoride [cytosol] → Fluoride [periplasm]
   Genes: crcB

280. 2,3-dihydroxypropane 1-sulfonate transporter
   2,3-Dihydroxypropane-1-sulfonate [cytosol] → 2,3-Dihydroxypropane-1-sulfonate [periplasm]
   Genes: yihP

281. Sulfoquinovose transporter
   Sulphoquinovose [periplasm] → Sulphoquinovose [cytosol]
   Genes: yihO

282. Cholate transport via proton antiport
   Cholate c [cytosol] + H+ [periplasm] → Cholate c [periplasm] + H+ [cytosol]
   Genes: mdtM

283. P-aminobenzoyl glutamate:H+ symporter
   4-aminobenzoyl-glutamate [periplasm] + H+ [periplasm] ⇌ 4-aminobenzoyl-glutamate [cytosol] + H+ [cytosol]
   Genes: abgT

284. Cystine efflux transport
   L Cystine [cytosol] → L Cystine [periplasm]
   Genes: yijE

285. Transport of poly-?-1,6-N-acetyl-D-glucosamine (poly-?-1,6-N-acetyl-D-glucosamine synthase)
   Poly-?-1,6-N-acetyl-D-glucosamine [cytosol] → Poly-?-1,6-N-acetyl-D-glucosamine [periplasm]
   Genes: pgaD and pgaC

286. FAD transporter, periplasm
   FAD [cytosol] → FAD [periplasm]
   Genes: yeeO

287. 4-hydroxybenzoate transport out via antiporter
   4-Hydroxybenzoate [cytosol] + H+ [periplasm] → 4-Hydroxybenzoate [periplasm] + H+ [cytosol]
   Genes: aaeB and aaeA

288. Methane Transport(periplasm)
   Methane [cytosol] → Methane [periplasm]

289. Uric acid transporter
   H+ [periplasm] + Urate [periplasm] → H+ [cytosol] + Urate [cytosol]
   Genes: uacT

290. Methylpshophonic acid abc transporter
   ATP [cytosol] + H2O [cytosol] + Methylphosphonic acid [periplasm] → ADP [cytosol] + H+ [cytosol] + Methylphosphonic acid [cytosol] + Phosphate [cytosol]
   Genes: phnD and phnE1 and phnC

291. Pseudouridine transport via permease
   Pseudouridine [periplasm] → Pseudouridine [cytosol]
   Genes: psuT

292. 1-O-methyl-Beta-D-glucuronate transport via proton symport (periplasm)
   H+ [periplasm] + 1-O-methyl-Beta-D-glucuronate [periplasm] → H+ [cytosol] + 1-O-methyl-Beta-D-glucuronate [cytosol]
   Genes: uidB

293. FMN transporter, periplasm
   FMN [cytosol] → FMN [periplasm]
   Genes: yeeO

294. Copper transport out via permease (no H+)
   Cu+ [cytosol] → Cu+ [periplasm]
   Genes: mscS or ybdG or mscK or mscL or ynaI or mscM or ybiO

295. L-threonine transport via ABC system (periplasm)
   ATP [cytosol] + H2O [cytosol] + L-Threonine [periplasm] → ADP [cytosol] + H+ [cytosol] + Phosphate [cytosol] + L-Threonine [cytosol]
   Genes: livH and livG and livM and livJ and livF

296. L-threonine efflux transport via proton antiport (periplasm)
   H+ [periplasm] + L-Threonine [cytosol] → H+ [cytosol] + L-Threonine [periplasm]
   Genes: rhtA or rhtC

297. L-threonine  via sodium symport (periplasm)
   Sodium [periplasm] + L-Threonine [periplasm] → Sodium [cytosol] + L-Threonine [cytosol]
   Genes: sstT

298. L-threonine reversible transport via proton symport (periplasm)
   H+ [periplasm] + L-Threonine [periplasm] → H+ [cytosol] + L-Threonine [cytosol]
   Genes: tdcC

299. L-tryptophan reversible transport via proton symport (periplasm)
   H+ [periplasm] + L-Tryptophan [periplasm] ⇌ H+ [cytosol] + L-Tryptophan [cytosol]
   Genes: tnaB or mtr or aroP

300. L-tryptophan transport out (periplasm)
   L-Tryptophan [cytosol] → L-Tryptophan [periplasm]
   Genes: yddG

301. L-tyrosine reversible transport via proton symport (periplasm)
   H+ [periplasm] + L-Tyrosine [periplasm] ⇌ H+ [cytosol] + L-Tyrosine [cytosol]
   Genes: tyrP or aroP

302. L-tyrosine transport out (periplasm)
   L-Tyrosine [cytosol] → L-Tyrosine [periplasm]
   Genes: yddG

303. L-valine transport via ABC system (periplasm)
   ATP [cytosol] + H2O [cytosol] + L-Valine [periplasm] → ADP [cytosol] + H+ [cytosol] + Phosphate [cytosol] + L-Valine [cytosol]
   Genes: livG and livM and livH and livJ and livF

304. L-valine transport out via proton antiport (periplasm)
   H+ [periplasm] + L-Valine [cytosol] → H+ [cytosol] + L-Valine [periplasm]
   Genes: (ygaH and ygaZ) or yjeH

305. L-valine reversible transport via proton symport (periplasm)
   H+ [periplasm] + L-Valine [periplasm] → H+ [cytosol] + L-Valine [cytosol]
   Genes: brnQ

306. L-arabinose transport via proton symport (periplasm)
   L-Arabinose [periplasm] + H+ [periplasm] ⇌ L-Arabinose [cytosol] + H+ [cytosol]
   Genes: araE

307. L-arabinose transport via proton antiport (periplasm)
   L-Arabinose [cytosol] + H+ [periplasm] → L-Arabinose [periplasm] + H+ [cytosol]
   Genes: ydeA

308. L-arabinose transport via ABC system (periplasm), EC 3.6.3.17
   L-Arabinose [periplasm] + ATP [cytosol] + H2O [cytosol] → ADP [cytosol] + L-Arabinose [cytosol] + H+ [cytosol] + Phosphate [cytosol]
   Genes: araF and araH and araG

309. L-cysteine uptake via ABC system (periplasm), EC 3.6.3.21
   ATP [cytosol] + L-Cysteine [periplasm] + H2O [cytosol] → ADP [cytosol] + L-Cysteine [cytosol] + H+ [cytosol] + Phosphate [cytosol]
   Genes: tcyJ and tcyL and tcyN

310. L-cysteine export via ABC system (cytoplasm to periplasm), EC 3.6.3.21
   ATP [cytosol] + L-Cysteine [cytosol] + H2O [cytosol] → ADP [cytosol] + L-Cysteine [periplasm] + H+ [cytosol] + Phosphate [cytosol]
   Genes: cydD and cydC

311. L-cysteine export via facilitated transport
   L-Cysteine [cytosol] → L-Cysteine [periplasm]
   Genes: eamB or eamA

312. L-alanine transport via ABC system (periplasm)
   L-Alanine [periplasm] + ATP [cytosol] + H2O [cytosol] → ADP [cytosol] + L-Alanine [cytosol] + H+ [cytosol] + Phosphate [cytosol]
   Genes: livJ and livM and livF and livG and livH

313. L-alanine export via facilited diffusion
   L-Alanine [cytosol] → L-Alanine [periplasm]
   Genes: alaE

314. L-alanine transport in via sodium symport (periplasm)
   L-Alanine [periplasm] + Sodium [periplasm] → L-Alanine [cytosol] + Sodium [cytosol]
   Genes: yaaJ

315. L-alanine transport in via proton symport (periplasm)
   L-Alanine [periplasm] + H+ [periplasm] → L-Alanine [cytosol] + H+ [cytosol]
   Genes: cycA or dtpC

316. Choline transport via ABC system (periplasm)
   ATP [cytosol] + Choline [periplasm] + H2O [cytosol] → ADP [cytosol] + Choline [cytosol] + H+ [cytosol] + Phosphate [cytosol]
   Genes: osmF and yehX and yehW and yehY

317. Choline transport via proton antiport (periplasm)
   Choline [cytosol] + H+ [periplasm] → Choline [periplasm] + H+ [cytosol]
   Genes: emrE

318. Choline transport via proton symport (periplasm)
   Choline [periplasm] + H+ [periplasm] → Choline [cytosol] + H+ [cytosol]
   Genes: betT or yeaV

319. Lysine/Cadaverine antiporter (periplasm)
   1,5-Diaminopentane [cytosol] + H+ [periplasm] + L-Lysine [periplasm] → 1,5-Diaminopentane [periplasm] + H+ [cytosol] + L-Lysine [cytosol]
   Genes: cadB

320. L-lysine transport out via proton antiport (cytoplasm to periplasm)
   H+ [periplasm] + L-Lysine [cytosol] → H+ [cytosol] + L-Lysine [periplasm]
   Genes: argO or lysO

321. L-lysine transport via ABC system (periplasm), EC 3.6.3.21
   ATP [cytosol] + H2O [cytosol] + L-Lysine [periplasm] → ADP [cytosol] + H+ [cytosol] + L-Lysine [cytosol] + Phosphate [cytosol]
   Genes: argT and hisQ and hisP and hisM

322. L-lysine transport in via proton symport (periplasm)
   H+ [periplasm] + L-Lysine [periplasm] → H+ [cytosol] + L-Lysine [cytosol]
   Genes: lysP

323. Formate transport via diffusion (cytoplasm to periplasm)
   Formate [cytosol] → Formate [periplasm]
   Genes: focA or focB

324. Formate transport via proton symport (uptake only, periplasm)
   Formate [periplasm] + H+ [periplasm] → Formate [cytosol] + H+ [cytosol]
   Genes: focA or focB

325. L-carnitine/D-carnitine antiporter (periplasm)
   D-Carnitine [cytosol] + L-Carnitine [periplasm] → D-Carnitine [periplasm] + L-Carnitine [cytosol]
   Genes: caiT

326. D-carnitine outward transport (H+ antiport)
   D-Carnitine [periplasm] + H+ [periplasm] ⇌ D-Carnitine [cytosol] + H+ [cytosol]
   Genes: proP

327. D-carnitine transport via ABC system (periplasm)
   ATP [cytosol] + D-Carnitine [periplasm] + H2O [cytosol] → ADP [cytosol] + D-Carnitine [cytosol] + H+ [cytosol] + Phosphate [cytosol]
   Genes: proV and proX and proW

328. L-isoleucine transport via ABC system (periplasm)
   ATP [cytosol] + H2O [cytosol] + L-Isoleucine [periplasm] → ADP [cytosol] + H+ [cytosol] + L-Isoleucine [cytosol] + Phosphate [cytosol]
   Genes: livH and livG and livM and livJ and livF

329. L-isoleucine transport out via proton antiport (periplasm)
   H+ [periplasm] + L-Isoleucine [cytosol] → H+ [cytosol] + L-Isoleucine [periplasm]
   Genes: yjeH

330. L-isoleucine reversible transport via proton symport (periplasm)
   H+ [periplasm] + L-Isoleucine [periplasm] → H+ [cytosol] + L-Isoleucine [cytosol]
   Genes: brnQ

331. Indole transport via proton symport, irreversible (periplasm)
   H+ [cytosol] + Indole [cytosol] → H+ [periplasm] + Indole [periplasm]
   Genes: acrE and acrF and tolC

332. Indole transport via proton symport, reversible (periplasm)
   H+ [periplasm] + Indole [periplasm] → H+ [cytosol] + Indole [cytosol]
   Genes: mtr

333. Inosine transport in via proton symport (periplasm)
   H+ [periplasm] + Inosine [periplasm] → H+ [cytosol] + Inosine [cytosol]
   Genes: xapB or nupG or nupC

334. Inosine transport out via proton antiport (perisplasm)
   H+ [periplasm] + Inosine [cytosol] → H+ [cytosol] + Inosine [periplasm]
   Genes: nepI

335. L-leucine transport via ABC system (periplasm)
   ATP [cytosol] + H2O [cytosol] + L-Leucine [periplasm] → ADP [cytosol] + H+ [cytosol] + L-Leucine [cytosol] + Phosphate [cytosol]
   Genes: (livF and livJ and livG and livH and livM) or (livH and livM and livK and livG and livF)

336. L-leucine transport out via proton antiport (periplasm)
   H+ [periplasm] + L-Leucine [cytosol] → H+ [cytosol] + L-Leucine [periplasm]
   Genes: leuE or yjeH

337. L-leucine reversible transport via proton symport (periplasm)
   H+ [periplasm] + L-Leucine [periplasm] → H+ [cytosol] + L-Leucine [cytosol]
   Genes: brnQ

338. Melibiose transport in via symport (periplasm)
   H+ [periplasm] + Melibiose [periplasm] → H+ [cytosol] + Melibiose [cytosol]
   Genes: melB or lacY

339. Melibiose transport in via antiport (periplasm)
   H+ [periplasm] + Melibiose [cytosol] → H+ [cytosol] + Melibiose [periplasm]
   Genes: ydeA

340. L-methionine transport via ABC system (periplasm)
   ATP [cytosol] + H2O [cytosol] + L-Methionine [periplasm] → ADP [cytosol] + H+ [cytosol] + L-Methionine [cytosol] + Phosphate [cytosol]
   Genes: metQ and metI and metN

341. L-methionine tranport out via proton antiport (periplasm)
   H+ [periplasm] + L-Methionine [cytosol] → H+ [cytosol] + L-Methionine [periplasm]
   Genes: leuE or yjeH

342. L-serine via sodium symport (periplasm)
   Sodium [periplasm] + L-Serine [periplasm] → Sodium [cytosol] + L-Serine [cytosol]
   Genes: sstT

343. L-serine export via facilitated transport
   L-Serine [cytosol] → L-Serine [periplasm]
   Genes: eamA

344. L-serine reversible transport via proton symport (periplasm)
   H+ [periplasm] + L-Serine [periplasm] → H+ [cytosol] + L-Serine [cytosol]
   Genes: sdaC or tdcC

345. Lactose transport via proton aniport (periplasm)
   H+ [periplasm] + Lactose [cytosol] → H+ [cytosol] + Lactose [periplasm]
   Genes: setB or ydeA or setA

346. Lactose transport via proton symport (periplasm)
   H+ [periplasm] + Lactose [periplasm] → H+ [cytosol] + Lactose [cytosol]
   Genes: lacY

347. Glycine betaine transport via ABC system (periplasm)
   ATP [cytosol] + Glycine betaine [periplasm] + H2O [cytosol] → ADP [cytosol] + Glycine betaine [cytosol] + H+ [cytosol] + Phosphate [cytosol]
   Genes: (yehY and osmF and yehX and yehW) or (proX and proV and proW)

348. Glycine betaine transport via proton antiport (periplasm)
   Glycine betaine [cytosol] + H+ [periplasm] → Glycine betaine [periplasm] + H+ [cytosol]
   Genes: emrE

349. Glycine betaine transport via proton symport (periplasm)
   Glycine betaine [periplasm] + H+ [periplasm] → Glycine betaine [cytosol] + H+ [cytosol]
   Genes: yeaV or proP

350. Spermidine transport via ABC system (periplasm), EC 3.6.3.31
   ATP [cytosol] + H2O [cytosol] + Spermidine [periplasm] → ADP [cytosol] + H+ [cytosol] + Phosphate [cytosol] + Spermidine [cytosol]
   Genes: (potC and potD and potB and potA) or (ydcT and ydcV and ydcU and ydcS)

351. Spermidine transport out via proton antiport (periplasm)
   H+ [periplasm] + Spermidine [cytosol] → H+ [cytosol] + Spermidine [periplasm]
   Genes: mdtJ and mdtI

352. Manganese (Mn+2) transport in via proton symport (periplasm)
   H+ [periplasm] + Manganese [periplasm] → H+ [cytosol] + Manganese [cytosol]
   Genes: mntH

353. Manganese transport in via permease (no H+)
   Manganese [cytosol] → Manganese [periplasm]
   Genes: mntP

354. Uracil transport in via proton symport (periplasm)
   H+ [periplasm] + Uracil [periplasm] → H+ [cytosol] + Uracil [cytosol]
   Genes: uraA or rutG

355. Uracil export via facillitated diffusion (periplasm)
   Uracil [cytosol] → Uracil [periplasm]

356. Reduced glutathione via ABC system (periplasm)
   ATP [cytosol] + Reduced glutathione [periplasm] + H2O [cytosol] → ADP [cytosol] + Reduced glutathione [cytosol] + H+ [cytosol] + Phosphate [cytosol]
   Genes: gsiA and gsiC and gsiB and gsiD

357. Glutathione export via ABC system (cytoplasm to periplasm)
   ATP [cytosol] + Reduced glutathione [cytosol] + H2O [cytosol] → ADP [cytosol] + Reduced glutathione [periplasm] + H+ [cytosol] + Phosphate [cytosol]
   Genes: cydC and cydD

358. Guanosine transport in via proton symport (periplasm)
   Guanosine [periplasm] + H+ [periplasm] → Guanosine [cytosol] + H+ [cytosol]
   Genes: nupG

359. Guanosine transport out via proton antiport (periplasm)
   Guanosine [cytosol] + H+ [periplasm] → Guanosine [periplasm] + H+ [cytosol]
   Genes: nepI

360. L-phenylalanine reversible transport via proton symport (periplasm)
   H+ [periplasm] + L-Phenylalanine [periplasm] ⇌ H+ [cytosol] + L-Phenylalanine [cytosol]
   Genes: pheP or aroP

361. L-phenylalanine transport out (periplasm)
   L-Phenylalanine [cytosol] → L-Phenylalanine [periplasm]
   Genes: yddG

362. Glycine transport in via sodium symport (periplasm)
   Glycine [periplasm] + Sodium [periplasm] → Glycine [cytosol] + Sodium [cytosol]
   Genes: yaaJ

363. Glycine transport via facillitated diffusion
   Glycine [cytosol] ⇌ Glycine [periplasm]
   Genes: glpF

364. Glycine transport in via proton symport (periplasm)
   Glycine [periplasm] + H+ [periplasm] → Glycine [cytosol] + H+ [cytosol]
   Genes: yeaV or cycA

365. Quorum signal AI-2 exporter
   (2R,4S)-2-methyl-2,3,3,4-tetrahydroxytetrahydrofuran [cytosol] → (2R,4S)-2-methyl-2,3,3,4-tetrahydroxytetrahydrofuran [periplasm]
   Genes: tqsA

366. Autoinducer-2 ABC transporter
   ATP [cytosol] + H2O [cytosol] + (2R,4S)-2-methyl-2,3,3,4-tetrahydroxytetrahydrofuran [periplasm] → ADP [cytosol] + H+ [cytosol] + (2R,4S)-2-methyl-2,3,3,4-tetrahydroxytetrahydrofuran [cytosol] + Phosphate [cytosol]
   Genes: lsrD and lsrB and lsrA and lsrC

Subsystem: Transport, Inner Membrane